Gut microbiome atlas model msp_0538: Butanoate metabolism
Organism: Phascolarctobacterium succinatutens (metagenomic species pangenome msp_0538)
4 reactions.
The model file names no subsystems; reactions are grouped by the subsystem or pathway that their identifiers have in BiGG, VMH, KEGG or MetaCyc, so a group may be only a fragment of its pathway.

- NAD + CoA + Butanal → NADH + H+ + Butyryl-CoA in the cytosol. butyraldehyde:NAD+ oxidoreductase (CoA-acetylating) (EC 1.2.1.10, 1.2.1.57), no gene assigned.
- NADH + H+ + ACTN → NAD + (S,S)-2,3-Butanediol in the cytosol. (S,S)-Butane-2,3-diol:NAD+ oxidoreductase (EC 1.1.1.76), no gene assigned.
- H2O + Glutaconyl-1-CoA ⇌ 2-Hydroxyglutaryl-CoA in the cytosol. rxn02768 (EC 4.2.1.-), no gene assigned.
- Acetyl-CoA + 2-Hydroxyglutarate ⇌ Acetate + 2-Hydroxyglutaryl-CoA in the cytosol. (E)-Glutaconate CoA-transferase (EC 2.8.3.12), no gene assigned.